Amino sugar and nucleotide sugar metabolism in Ruminococcus champanellensis 18P13 = JCM 17042
Subsystem of 213810.4 (emmamglass/ProbioticsAndWomensHealth), a genome-scale metabolic model of Ruminococcus champanellensis 18P13 = JCM 17042. It holds 11 reactions and 15 genes.
The model file names no subsystems; reactions are grouped by the subsystem or pathway that their identifiers have in BiGG, VMH, KEGG or MetaCyc, so a group may be only a fragment of its pathway.
The model names genes by KEGG entries, such as pmuc:ING2E5A_2261. These are probably homologs, not this organism's own genes.

1. chitobiose N-acetylglucosaminohydrolase, EC 3.2.1.52
   Chitobiose + H2O ⇌ 2 N-Acetyl-beta-D-glucosamine  (cytosol)
   Genes: pmuc:ING2E5A_2261 or ark:D6B99_12610

2. Glucosamine-Phosphate N-Acetyltransferase, EC 2.3.1.4
   Acetyl-CoA + D-Glucosamine phosphate → N-Acetyl-D-glucosamine 6-phosphate + CoA + H+  (cytosol)
   Genes: nkr:NKOR_02790 or nct:NMSP_1133

3. N-Acetylmuramate 6-Phosphate Hydro-Lyase (N-Acetyl-D-Glucosamine 6-Phosphate Forming), EC 4.2.1.126
   2-acetamido-3-O-[(1R)-1-carboxylatoethyl]-2-deoxy-6-O-phosphonato-beta-D-glucopyranose + H2O ⇌ D-Lactate + N-Acetyl-D-glucosamine 6-phosphate  (cytosol)
   Genes: fro:AALO17_25360

4. UDP-N-acetylmuramate:NADP+ oxidoreductase, EC 1.1.1.158, 1.3.1.98
   NADP + UDP-MurNAc ⇌ NADPH + H+ + UDP-N-acetylglucosamine enolpyruvate  (cytosol)
   Genes: rch:RUM_16650

5. UDP-N-acetylmuramate:NADP+ oxidoreductase, EC 1.1.1.158, 1.3.1.98
   UDP-MurNAc + NAD ⇌ NADH + H+ + UDP-N-acetylglucosamine enolpyruvate  (cytosol)
   Genes: rch:RUM_16650

6. Phosphoglucosamine Mutase, EC 5.4.2.10
   D-Glucosamine phosphate ⇌ D-Glucosamine1-phosphate  (cytosol)
   Genes: rch:RUM_13310

7. Glucosamine-1-Phosphate N-Acetyltransferase, EC 2.3.1.157
   D-Glucosamine1-phosphate + Acetyl-CoA → CoA + H+ + N-Acetyl-D-glucosamine1-phosphate  (cytosol)
   Genes: rch:RUM_23070

8. Udp-N-Acetylglucosamine Diphosphorylase, EC 2.7.7.23
   UTP + N-Acetyl-D-glucosamine1-phosphate ⇌ UDP-N-acetylglucosamine + PPi  (cytosol)
   Genes: rch:RUM_23070 or rch:RUM_22100

9. Udp-N-Acetylglucosamine Hydro-Lyase (Inverting; Udp-2-Acetamido-2,6-Dideoxy-Beta-L-Arabino-Hexos-4-Ulose-Forming), EC 4.2.1.115
   UDP-N-acetylglucosamine → UDP-2-acetamido-2,6-dideoxy-beta-L-arabino-4-hexulose + H2O  (cytosol)
   Genes: gah:GAH_01467 or rch:RUM_09530

10. Phosphoenolpyruvate:Udp-N-Acetyl-D-Glucosamine 1-Carboxyvinyl-Transferase, EC 2.5.1.7
   UDP-N-acetylglucosamine + Phosphoenolpyruvate → UDP-N-acetylglucosamine enolpyruvate + Phosphate  (cytosol)
   Genes: oek:FFI11_008895 or rch:RUM_15070 or rus:RBI_II00619

11. rxn07474, EC 2.6.1.87, 2.6.1.92
   UDP-L-Ara4O + L-Glutamate ⇌ UDP-L-Ara4N + 2-Oxoglutarate  (cytosol)
   Genes: bbm:BN115_0139

Genes: pmuc:ING2E5A_2261, ark:D6B99_12610, rch:RUM_23070, rch:RUM_22100, gah:GAH_01467, rch:RUM_09530, nkr:NKOR_02790, nct:NMSP_1133, oek:FFI11_008895, rch:RUM_15070, rus:RBI_II00619, rch:RUM_16650, rch:RUM_13310, fro:AALO17_25360, bbm:BN115_0139